# Biosynthesis of nucleotide sugars - Vibrio cholerae O1 El Tor N16961
KEGG pathway vch01250
Organism: Vibrio cholerae O1 El Tor N16961 (Prokaryotes > Bacteria > other Gammaproteobacteria > Vibrio)
Projected from a reference pathway through KEGG orthologs, so not all of it need apply to this organism.
Class: Pathway map

UDP-MurNAc biosynthesis, Fru-6P => UDP-MurNAc (module M00995, complete in this genome)
1) D-Fructose 6-phosphate => D-Glucosamine 6-phosphate. L-Glutamine + D-Fructose 6-phosphate <=> L-Glutamate + D-Glucosamine 6-phosphate (R00768, EC 2.6.1.16). Catalysed by glutamine---fructose-6-phosphate transaminase (isomerizing): VC_0487.
2) D-Glucosamine 6-phosphate => alpha-D-Glucosamine 1-phosphate. alpha-D-Glucosamine 1-phosphate <=> D-Glucosamine 6-phosphate (R02060, EC 5.4.2.10). Catalysed by phosphoglucosamine mutase: VC_0639.
3) alpha-D-Glucosamine 1-phosphate => N-Acetyl-alpha-D-glucosamine 1-phosphate. Acetyl-CoA + alpha-D-Glucosamine 1-phosphate <=> CoA + N-Acetyl-alpha-D-glucosamine 1-phosphate (R05332, EC 2.3.1.157). Catalysed by bifunctional UDP-N-acetylglucosamine pyrophosphorylase / glucosamine-1-phosphate N-acetyltransferase: VC_2762.
4) N-Acetyl-alpha-D-glucosamine 1-phosphate => UDP-N-acetyl-alpha-D-glucosamine. UTP + N-Acetyl-alpha-D-glucosamine 1-phosphate <=> Diphosphate + UDP-N-acetyl-alpha-D-glucosamine (R00416, EC 2.7.7.23). Catalysed by bifunctional UDP-N-acetylglucosamine pyrophosphorylase / glucosamine-1-phosphate N-acetyltransferase: VC_2762.
5) UDP-N-acetyl-alpha-D-glucosamine => UDP-N-acetyl-3-(1-carboxyvinyl)-D-glucosamine. Phosphoenolpyruvate + UDP-N-acetyl-alpha-D-glucosamine <=> UDP-N-acetyl-3-(1-carboxyvinyl)-D-glucosamine + Orthophosphate (R00660, EC 2.5.1.7). Catalysed by UDP-N-acetylglucosamine 1-carboxyvinyltransferase: VC_2514.
6) UDP-N-acetyl-3-(1-carboxyvinyl)-D-glucosamine => UDP-N-acetylmuramate. UDP-N-acetylmuramate + NAD+ <=> UDP-N-acetyl-3-(1-carboxyvinyl)-D-glucosamine + NADH + H+ (R03191, EC 1.3.1.98). Catalysed by UDP-N-acetylmuramate dehydrogenase: VC_0318. Alternatively: UDP-N-acetylmuramate + NADP+ <=> UDP-N-acetyl-3-(1-carboxyvinyl)-D-glucosamine + NADPH + H+ (R03192, EC 1.3.1.98). Catalysed by UDP-N-acetylmuramate dehydrogenase: VC_0318.

GDP-D-Rha4N biosynthesis, Fru-6P => GDP-D-Rha4N (module M01006, complete in this genome)
1) D-Fructose 6-phosphate <=> D-Mannose 6-phosphate. D-Mannose 6-phosphate <=> D-Fructose 6-phosphate (R00772, EC 5.3.1.8). Catalysed by mannose-6-phosphate isomerase: VC_0269, VC_1827; mannose-1-phosphate guanylyltransferase / mannose-6-phosphate isomerase: VC_0241.
2) D-Mannose 6-phosphate <=> D-Mannose 1-phosphate (R01818, EC 5.4.2.8). Catalysed by phosphomannomutase: VC_0242, VC_A1041.
3) D-Mannose 1-phosphate => GDP-mannose. GTP + D-Mannose 1-phosphate <=> Diphosphate + GDP-mannose (R00885, EC 2.7.7.13). Catalysed by mannose-1-phosphate guanylyltransferase: VC_0241.
4) GDP-mannose => GDP-4-dehydro-6-deoxy-D-mannose. GDP-mannose <=> GDP-4-dehydro-6-deoxy-D-mannose + H2O (R00888, EC 4.2.1.47). Catalysed by GDPmannose 4,6-dehydratase: VC_0243.
5) GDP-4-dehydro-6-deoxy-D-mannose => GDP-4-amino-4,6-dideoxy-alpha-D-mannose. GDP-4-amino-4,6-dideoxy-alpha-D-mannose + 2-Oxoglutarate <=> GDP-4-dehydro-6-deoxy-D-mannose + L-Glutamate (R10460, EC 2.6.1.102). Catalysed by perosamine synthetase: VC_0244.

CMP-KDO biosynthesis, ribulose-5P => CMP-KDO (module M00063, complete in this genome)
1) D-Ribulose 5-phosphate => D-Arabinose 5-phosphate. D-Arabinose 5-phosphate <=> D-Ribulose 5-phosphate (R01530, EC 5.3.1.13). Catalysed by arabinose-5-phosphate isomerase: VC_2523.
2) D-Arabinose 5-phosphate => 3-Deoxy-D-manno-octulosonate 8-phosphate. 3-Deoxy-D-manno-octulosonate 8-phosphate + Orthophosphate <=> Phosphoenolpyruvate + D-Arabinose 5-phosphate + H2O (R03254, EC 2.5.1.55). Catalysed by 2-dehydro-3-deoxyphosphooctonate aldolase (KDO 8-P synthase): VC_2175.
3) 3-Deoxy-D-manno-octulosonate 8-phosphate => 3-Deoxy-D-manno-octulosonate. 3-Deoxy-D-manno-octulosonate 8-phosphate + H2O <=> 3-Deoxy-D-manno-octulosonate + Orthophosphate (R03350, EC 3.1.3.45). Catalysed by 3-deoxy-D-manno-octulosonate 8-phosphate phosphatase (KDO 8-P phosphatase): VC_2524.
4) 3-Deoxy-D-manno-octulosonate => CMP-3-deoxy-D-manno-octulosonate. CTP + 3-Deoxy-D-manno-octulosonate <=> Diphosphate + CMP-3-deoxy-D-manno-octulosonate (R03351, EC 2.7.7.38). Catalysed by 3-deoxy-manno-octulosonate cytidylyltransferase (CMP-KDO synthetase): VC_1875.

UDP-QuiNAc biosynthesis, UDP-GlcNAc => UDP-QuiNAc (module M01009, complete in this genome)
1) UDP-N-acetyl-alpha-D-glucosamine => UDP-2-acetamido-4-dehydro-2,6-dideoxyglucose. UDP-N-acetyl-alpha-D-glucosamine <=> UDP-2-acetamido-4-dehydro-2,6-dideoxyglucose + H2O (R10266, EC 4.2.1.135). Catalysed by UDP-N-acetylglucosamine 4,6-dehydratase: VC_0260.
2) UDP-2-acetamido-4-dehydro-2,6-dideoxyglucose => UDP-2-acetamido-2,6-dideoxy-alpha-D-glucose. UDP-2-acetamido-4-dehydro-2,6-dideoxyglucose + NADPH + H+ <=> UDP-2-acetamido-2,6-dideoxy-alpha-D-glucose + NADP+ (R12556, EC 1.1.1.426). Catalysed by UDP-N-acetyl-alpha-D-quinovosamine dehydrogenase: VC_0262. Alternatively: UDP-2-acetamido-4-dehydro-2,6-dideoxyglucose + NADH + H+ <=> UDP-2-acetamido-2,6-dideoxy-alpha-D-glucose + NAD+ (R12760, EC 1.1.1.426). Catalysed by UDP-N-acetyl-alpha-D-quinovosamine dehydrogenase: VC_0262.

UDP-Gal biosynthesis, Gal => UDP-Gal (module M00554, complete in this genome)
1) alpha-D-Galactose => alpha-D-Galactose 1-phosphate. ATP + alpha-D-Galactose <=> ADP + alpha-D-Galactose 1-phosphate (R01092, EC 2.7.1.6). Catalysed by galactokinase: VC_1595.
2) alpha-D-Galactose 1-phosphate => UDP-alpha-D-galactose. UDP-glucose + alpha-D-Galactose 1-phosphate <=> D-Glucose 1-phosphate + UDP-alpha-D-galactose (R00955, EC 2.7.7.12). Catalysed by UDPglucose--hexose-1-phosphate uridylyltransferase: VC_1596.

UDP-ManNAcA biosynthesis, UDP-GlcNAc => UDP-ManNAcA (module M01014, complete in this genome)
1) UDP-N-acetyl-alpha-D-glucosamine <=> UDP-N-acetyl-D-mannosamine (R00420, EC 5.1.3.14). Catalysed by UDP-N-acetylglucosamine 2-epimerase (non-hydrolysing): VC_0917.
2) UDP-N-acetyl-D-mannosamine => UDP-N-acetyl-D-mannosaminouronate. UDP-N-acetyl-D-mannosamine + 2 NAD+ + H2O <=> UDP-N-acetyl-D-mannosaminouronate + 2 NADH + 2 H+ (R03317, EC 1.1.1.336). Catalysed by UDP-N-acetyl-D-mannosaminuronic acid dehydrogenase: VC_0918.

ADP-LDmanHep biosynthesis, sedoheptulose-7P => ADP-LDmanHep (module M00064, partly present)
1) Sedoheptulose 7-phosphate <=> D-glycero-beta-D-manno-Heptose 7-phosphate (R05645, EC 5.3.1.28). Catalysed by D-sedoheptulose 7-phosphate isomerase: VC_2230.
2) D-glycero-beta-D-manno-Heptose 7-phosphate => D-glycero-beta-D-manno-Heptose 1,7-bisphosphate. Reaction R05646. No gene is listed for this step.
3) D-glycero-beta-D-manno-Heptose 1,7-bisphosphate => D-glycero-beta-D-manno-Heptose 1-phosphate. D-glycero-beta-D-manno-Heptose 1,7-bisphosphate + H2O <=> D-glycero-beta-D-manno-Heptose 1-phosphate + Orthophosphate (R05647, EC 3.1.3.82). Catalysed by D-glycero-D-manno-heptose 1,7-bisphosphate phosphatase: VC_0908.
4) D-glycero-beta-D-manno-Heptose 1-phosphate => ADP-D-glycero-beta-D-manno-heptose. Reaction R05644. No gene is listed for this step.
5) ADP-D-glycero-beta-D-manno-heptose <=> ADP-L-glycero-beta-D-manno-heptose (R05176, EC 5.1.3.20). Catalysed by ADP-L-glycero-D-manno-heptose 6-epimerase: VC_0240.

UDP-Glc biosynthesis, Glc => UDP-Glc (module M00549, partly present)
1) alpha-D-Glucose => alpha-D-Glucose 6-phosphate. Reaction R01786 or R02189. No gene is listed for this step.
2) alpha-D-Glucose 6-phosphate => D-Glucose 1-phosphate. D-Glucose 1-phosphate <=> alpha-D-Glucose 6-phosphate (R00959, EC 5.4.2.2). Catalysed by phosphoglucomutase: VC_2095.
3) D-Glucose 1-phosphate => UDP-glucose. UTP + D-Glucose 1-phosphate <=> Diphosphate + UDP-glucose (R00289, EC 2.7.7.9). Catalysed by UTP--glucose-1-phosphate uridylyltransferase: VC_0395.

GDP-DDmanHep biosynthesis, sedoheptulose-7P => GDP-DDmanHep (module M01028, partly present)
1) Sedoheptulose 7-phosphate <=> D-glycero-alpha-D-manno-Heptose 7-phosphate (R09769, EC 5.3.1.28). Catalysed by D-sedoheptulose 7-phosphate isomerase: VC_2230.
2) D-glycero-alpha-D-manno-Heptose 7-phosphate => D-glycero-alpha-D-manno-Heptose 1,7-bisphosphate. Reaction R09770. No gene is listed for this step.
3) D-glycero-alpha-D-manno-Heptose 1,7-bisphosphate => D-glycero-alpha-D-manno-Heptose 1-phosphate. D-glycero-alpha-D-manno-Heptose 1,7-bisphosphate + H2O <=> D-glycero-alpha-D-manno-Heptose 1-phosphate + Orthophosphate (R09771, EC 3.1.3.83). Catalysed by D-glycero-D-manno-heptose 1,7-bisphosphate phosphatase: VC_0908.
4) D-glycero-alpha-D-manno-Heptose 1-phosphate => GDP-D-glycero-alpha-D-manno-heptose. Reaction R09772. No gene is listed for this step.

Further reactions
- 1,6-Anhydro-N-acetyl-beta-muramate => N-Acetylmuramic acid 6-phosphate. ATP + 1,6-Anhydro-N-acetyl-beta-muramate + H2O <=> ADP + N-Acetylmuramic acid 6-phosphate (R12755, EC 2.7.1.170). Catalysed by anhydro-N-acetylmuramic acid kinase: VC_0691.
- dTDP-4-amino-4,6-dideoxy-D-glucose => dTDP-4-acetamido-4,6-dideoxy-D-glucose. Acetyl-CoA + dTDP-4-amino-4,6-dideoxy-D-glucose <=> CoA + dTDP-4-acetamido-4,6-dideoxy-D-glucose (R10174, EC 2.3.1.209). Catalysed by dTDP-4-amino-4,6-dideoxy-D-glucose acyltransferase: VC_0252.
- UDP-glucose => UDP-glucuronate. UDP-glucose + H2O + 2 NAD+ <=> UDP-glucuronate + 2 NADH + 2 H+ (R00286, EC 1.1.1.22). Catalysed by UDPglucose 6-dehydrogenase: VC_A0780.
- N-Acetyl-D-glucosamine => N-Acetyl-D-glucosamine 6-phosphate. ATP + N-Acetyl-D-glucosamine <=> ADP + N-Acetyl-D-glucosamine 6-phosphate (R01201, EC 2.7.1.59). Catalysed by N-acetylglucosamine kinase: VC_1532.
- UDP-glucose <=> UDP-alpha-D-galactose (R00291, EC 5.1.3.2). Catalysed by UDP-glucose 4-epimerase: VC_A0774.
- D-Glucose 1-phosphate => ADP-glucose. ATP + D-Glucose 1-phosphate <=> Diphosphate + ADP-glucose (R00948, EC 2.7.7.27). Catalysed by glucose-1-phosphate adenylyltransferase: VC_1727, VC_A0699.
- alpha-D-Glucose 6-phosphate <=> D-Fructose 6-phosphate (R13199, EC 5.3.1.9). Catalysed by glucose-6-phosphate isomerase: VC_0374.
- D-Fructose => D-Fructose 6-phosphate. ATP + D-Fructose <=> ADP + D-Fructose 6-phosphate (R00760, EC 2.7.1.4). Catalysed by fructokinase: VC_0270, VC_A0656.

Modules complete in this genome
- CMP-KDO biosynthesis, ribulose-5P => CMP-KDO (M00063)
- UDP-Gal biosynthesis, Gal => UDP-Gal (M00554)
- UDP-GlcNAc biosynthesis, prokaryotes, Fru-6P => UDP-GlcNAc (M00909)
- UDP-MurNAc biosynthesis, Fru-6P => UDP-MurNAc (M00995)
- GDP-D-Rha4N biosynthesis, Fru-6P => GDP-D-Rha4N (M01006)
- UDP-QuiNAc biosynthesis, UDP-GlcNAc => UDP-QuiNAc (M01009)
- UDP-ManNAcA biosynthesis, UDP-GlcNAc => UDP-ManNAcA (M01014)
- GDP-Man biosynthesis, Fru-6P => GDP-Man (M01000)
